organ_specific_metabolic_network_Adipose_Aggregate_feeding (cfoguet/cobrafunctions): genome-scale metabolic model of an organism or community that the file does not name
File organ_specific_metabolic_network_Adipose_Aggregate_feeding.sbml in the GitHub repository cfoguet/cobrafunctions.

The model has 1715 reactions, 1223 metabolites and 1109 genes. Metabolites by compartment: cytosol 504, extracellular space 240, mitochondrion 239, endoplasmic reticulum 70, compartment x 63, Golgi apparatus 39, [ 34, compartment l 23, nucleus 10, compartment i 1.
The model file names no subsystems; reactions are grouped by the subsystem or pathway that their identifiers have in BiGG, VMH, KEGG or MetaCyc, so a group may be only a fragment of its pathway.

Subsystems (reactions, genes):
- Reactions with no subsystem: 837, 774
- Transport: 627, 359
- Exchange and demand reactions: 251, 0

Biomass reaction Biomass maintenance reaction without replication precursors: 0.0288 Eicosenoic acid + 0.0064 Adrenic acid + 0.02142 L-Alanine + 0.0064 Arachidic acid + 0.0128 Arachidonic acid + 0.01019 L-Arginine + 0.01146 L-Asparagine + 0.01146 L-Aspartic acid + 1.0641 Adenosine triphosphate + 0.2784 Cholesterol + 9e-06 Cardiolipin + 0.0064 Docosapentaenoic acid + 0.0064 Docosahexaenoic acid + 2.3e-05 Cytidine triphosphate + 0.004265 L-Cysteine + 0.024 Dodecanoic acid + 0.0096 "8,11,14-Eicosatrienoic acid" + 0.0032 Erucic acid + 0.0096 Eicosadienoic acid + 1.3248 Elaidic acid + 0.01407 L-Glutamine + 0.01407 L-Glutamic acid + 0.03261 Glycine + 2.6e-05 Guanosine triphosphate + 0.8183 Water + 0.7776 Palmitic acid + 0.112 Palmitoleic acid + 0.004687 L-Histidine + 0.01047 L-Isoleucine + 0.02076 L-Leucine + 0.5088 Linoleic acid + 0.016 Alpha-Linolenic acid + 0.01359 L-Lysine + 0.003172 L-Methionine + 0.2048 Stearic acid + 2e-06 1-Phosphatidyl-1D-Myo-Inositol + 0.000119 Phosphatidylcholine + 5.9e-05 Phosphatidylethanolamine + 0.009515 L-Phenylalanine + 0.01628 L-Proline + 2e-06 Phosphatidylserine + 0.0096 Pentadecanoic acid + 0.01353 L-Serine + 1.2e-05 Sphingomyelin + 0.000815 Triglyceride + 0.01167 L-Threonine + 0.001349 L-Tryptophan + 0.1184 Myristic acid + 0.0064 9E-Tetradecenoic Acid (N-C14:1) + 0.006359 L-Tyrosine + 1.4e-05 Uridine triphosphate + 0.01492 L-Valine => 1.0641 ADP + 1.0641 Hydrogen Ion + 1.0641 Phosphate + 0.000891 Pyrophosphate